Latilactobacillus_sakei_ELA214064_testmultiplegenomes (TheMEMOLab/SalmonMicrobialGenomeAtlas_SMGA): Terpenoid backbone biosynthesis
Organism: Latilactobacillus sakei
10 reactions and 7 genes.
The model file names no subsystems; reactions are grouped by the subsystem or pathway that their identifiers have in BiGG, VMH, KEGG or MetaCyc, so a group may be only a fragment of its pathway.

1. Mevalonate NADP plus oxidoreductase CoA acylating (R_rxn01501), EC 1.1.1.34
   2 H+ + 2 Nicotinamide adenine dinucleotide phosphate - reduced + Hydroxymethylglutaryl CoA => 2 Nicotinamide adenine dinucleotide phosphate + Coenzyme A + mev_R  (cytosol)
   Genes: Latilactobacillus_sakei_ELA214064__testmultiplegenomes.RAST.CDS.135

2. ATP R mevalonate 5 phosphotransferase (R_rxn01607), EC 2.7.1.36
   ATP + mev_R => H+ + ADP + R 5 Phosphomevalonate  (cytosol)
   Genes: Latilactobacillus_sakei_ELA214064__testmultiplegenomes.RAST.CDS.708

3. ATP R 5 phosphomevalonate phosphotransferase (R_rxn02322), EC 2.7.4.2
   ATP + H+ + R 5 Phosphomevalonate => ADP + R 5 Diphosphomevalonate  (cytosol)
   Genes: Latilactobacillus_sakei_ELA214064__testmultiplegenomes.RAST.CDS.710

4. ATP R 5 diphosphomevalonate carboxy lyase adding ATP isopentenyl diphosphate forming (R_rxn00829), EC 4.1.1.33
   ATP + R 5 Diphosphomevalonate => ADP + Phosphate + CO2 + Isopentenyl diphosphate  (cytosol)
   Genes: Latilactobacillus_sakei_ELA214064__testmultiplegenomes.RAST.CDS.709

5. Isopentenyl diphosphate delta3 delta2 isomerase (R_rxn00830), EC 5.3.3.2
   Isopentenyl diphosphate <=> Dimethylallyl diphosphate  (cytosol)
   Genes: Latilactobacillus_sakei_ELA214064__testmultiplegenomes.RAST.CDS.711

6. GPPSYN RXN (R_rxn01213), EC 2.5.1.1
   Isopentenyl diphosphate + Dimethylallyl diphosphate => H+ + Diphosphate + Geranyl diphosphate  (cytosol)
   Genes: unknown gene

7. Geranyl diphosphate isopentenyl diphosphate geranyltrans transferase (R_rxn01466), EC 2.5.1.10
   Isopentenyl diphosphate + Geranyl diphosphate => H+ + Diphosphate + Farnesyl diphosphate  (cytosol)
   Genes: Latilactobacillus_sakei_ELA214064__testmultiplegenomes.RAST.CDS.952

8. 2E 6E farnesyl diphosphate isopentenyl diphosphate farnesyltranstransferase adding 4 isopentenyl units (R_rxn16108), EC 2.5.1.30
   4 Isopentenyl diphosphate + Farnesyl diphosphate => 4 H+ + 4 Diphosphate + All-trans-Heptaprenyl diphosphate  (cytosol)
   Genes: unknown gene

9. 2E 6E farnesyl diphosphate isopentenyl diphosphate cistransferase adding 8 isopentenyl units (R_rxn04308), EC 2.5.1.31
   7 Isopentenyl diphosphate + Trans,trans,cis-Geranylgeranyl diphosphate => 7 H+ + 7 Diphosphate + Undecaprenyl diphosphate  (cytosol)
   Genes: unknown gene

10. ATP 4 Cytidine 5 diphospho 2 C methyl D erythritol 2 phosphotransferase (R_rxn03908), EC 2.7.1.148
   ATP + 4-(cytidine 5'-diphospho)-2-C-methyl-D-erythritol => H+ + ADP + 2-phospho-4-(cytidine 5'-diphospho)-2-C-methyl-D-erythritol  (cytosol)
   Genes: Latilactobacillus_sakei_ELA214064__testmultiplegenomes.RAST.CDS.1196